Path2Models BMID000000141852: genome-scale metabolic model of Blattabacterium sp. (Cryptocercus punctulatus) str. Cpu
Generated automatically from KEGG and MetaCyc with the SuBliMinaL Toolbox for the Path2Models project (PMID 24180668). The file also holds 520 placeholder transport steps without genes, one for each metabolite, which are not listed.

The model has 433 reactions, 982 metabolites and 213 genes. Metabolites by compartment: intracellular 475, extracellular 474, biomass 33.
The model assigns no subsystems; reactions are grouped by the KEGG pathway of their KEGG reaction, so a group may be only a fragment of its pathway. Arrows are two-way because the pipeline did not curate directions.

Subsystems (reactions, genes):
- Purine metabolism: 57, 31
- Fatty acid biosynthesis: 41, 10
- Pyrimidine metabolism: 34, 26
- Citrate cycle (TCA cycle): 25, 19
- Aminoacyl-tRNA biosynthesis: 22, 22
- Phenylalanine, tyrosine and tryptophan biosynthesis: 20, 11
- Carbon fixation in photosynthetic organisms: 19, 13
- Glycolysis / Gluconeogenesis: 19, 17
- One carbon pool by folate: 19, 7
- Folate biosynthesis: 19, 7
- Pyruvate metabolism: 18, 20
- Carbon fixation pathways in prokaryotes: 16, 26
- Alanine, aspartate and glutamate metabolism: 14, 10
- Arginine and proline metabolism: 14, 11
- Peptidoglycan biosynthesis: 14, 10
- Glycine, serine and threonine metabolism: 12, 10
- Lysine biosynthesis: 12, 9
- Methane metabolism: 11, 14
- Ubiquinone and other terpenoid-quinone biosynthesis: 11, 8
- Nicotinate and nicotinamide metabolism: 11, 6
- Pentose phosphate pathway: 10, 8
- Valine, leucine and isoleucine degradation: 10, 9
- Reactions with no subsystem: 10, 18
- Histidine metabolism: 10, 8
- Cysteine and methionine metabolism: 9, 4
- Riboflavin metabolism: 9, 5
- Vitamin B6 metabolism: 8, 4
- Biotin metabolism: 8, 4
- Fructose and mannose metabolism: 7, 4
- Valine, leucine and isoleucine biosynthesis: 7, 1
- Pantothenate and CoA biosynthesis: 7, 4
- Glyoxylate and dicarboxylate metabolism: 6, 5
- Amino sugar and nucleotide sugar metabolism: 6, 4
- Glycerophospholipid metabolism: 6, 5
- Tyrosine metabolism: 5, 3
- Butanoate metabolism: 5, 9
- D-Glutamine and D-glutamate metabolism: 5, 5
- Selenocompound metabolism: 5, 3
- Terpenoid backbone biosynthesis: 5, 5
- Biosynthesis of unsaturated fatty acids: 4, 3
- Nitrogen metabolism: 4, 2
- Phenylalanine metabolism: 4, 2
- Thiamine metabolism: 4, 3
- Lipoic acid metabolism: 4, 2
- Propanoate metabolism: 3, 6
- Glucosinolate biosynthesis: 3, 1
- Glycerolipid metabolism: 3, 2
- Porphyrin and chlorophyll metabolism: 3, 3
- Sulfur metabolism: 3, 1
- Lysine degradation: 2, 3
- Novobiocin biosynthesis: 2, 3
- Isoquinoline alkaloid biosynthesis: 2, 2
- Tropane, piperidine and pyridine alkaloid biosynthesis: 2, 2
- Lipopolysaccharide biosynthesis: 2, 2
- Inositol phosphate metabolism: 1, 1
- Pentose and glucuronate interconversions: 1, 1
- Biosynthesis of siderophore group nonribosomal peptides: 1, 1
- Atrazine degradation: 1, 2
- Taurine and hypotaurine metabolism: 1, 2
- D-Alanine metabolism: 1, 1
- Tetracycline biosynthesis: 1, 4
- Aflatoxin biosynthesis: 1, 4
- Streptomycin biosynthesis: 1, 1
- Polyketide sugar unit biosynthesis: 1, 1
- Starch and sucrose metabolism: 1, 1
- Zeatin biosynthesis: 1, 1
- Cyanoamino acid metabolism: 1, 1
- Glutathione metabolism: 1, 1
- Biosynthesis of ansamycins: 1, 2

Biomass reaction BIOMASS_REACTION: glycine + L-tyrosine zwitterion + L-aspartate(1-) + L-lysinium(1+) + L-threonine zwitterion + L-isoleucine zwitterion + L-leucine zwitterion + L-valine zwitterion + L-argininium(1+) + L-asparagine zwitterion + glutamate(1-) + L-glutamine zwitterion + L-proline + L-histidine zwitterion + L-alanine zwitterion + L-serine + L-cysteine zwitterion + L-methionine zwitterion + L-phenylalanine + L-tryptophan zwitterion + AMP + GMP(3-) + CMP + UMP(2-) + dAMP + dGMP(2-) + dCMP(2-) + dTMP + glycogen + ATP => ADP + phosphate + biomass